One subsystem of Path2Models BMID000000142303, a genome-scale metabolic model of Bifidobacterium animalis subsp. lactis Bi-07: 24 reactions and 11 genes.
The model assigns no subsystems; reactions are grouped by the KEGG pathway of their KEGG reaction, so a group may be only a fragment of its pathway. Arrows are two-way because the pipeline did not curate directions.

1. R03898, EC 4.2.1.35
   H2O + citraconate(2-) ⇌ D-erythro-3-methylmalate(2-)  (intracellular)
   Genes: W91_0246 or W91_0247

2. (2R,3S)-3-methylmalate:NAD+ oxidoreductase, EC 1.1.1.85, 1.1.1.n5
   NADH(2-) + CO(2) + 2-oxobutanoate ⇌ D-erythro-3-methylmalate(2-) + NAD(+)  (intracellular)
   Genes: W91_1400

3. 3-Isopropylmalate:NAD+ oxidoreductase, EC 1.1.1.85
   H(+) + NADH(2-) + (2S)-2-isopropyl-3-oxosuccinate(2-) ⇌ NAD(+) + (2R,3S)-3-isopropylmalate(2-)  (intracellular)
   Genes: W91_1400

4. 3-Isopropylmalate hydro-lyase, EC 4.2.1.33
   (2R,3S)-3-isopropylmalate(2-) ⇌ 2-isopropylmaleate(2-) + H2O  (intracellular)
   Genes: W91_0246 or W91_0247

5. 2-Isopropylmalate hydro-lyase, EC 4.2.1.33
   (2S)-2-isopropylmalate(2-) ⇌ 2-isopropylmaleate(2-) + H2O  (intracellular)
   Genes: W91_0246 or W91_0247

6. L-leucine:NAD+ oxidoreductase (deaminating), EC 1.4.1.9
   H(+) + NADH(2-) + NH4(+) + 4-methyl-2-oxopentanoate ⇌ L-leucine zwitterion + H2O + NAD(+)  (intracellular)
   Genes: W91_0920

7. L-Leucine:2-oxoglutarate aminotransferase, EC 2.6.1.42, 2.6.1.6, 2.6.1.67
   4-methyl-2-oxopentanoate + L-glutamate ⇌ L-leucine zwitterion + 2-oxoglutarate  (intracellular)
   Genes: W91_0920

8. L-Valine:2-oxoglutarate aminotransferase, EC 2.6.1.42, 2.6.1.6
   3-methyl-2-oxobutanoate + L-glutamate ⇌ L-valine zwitterion + 2-oxoglutarate  (intracellular)
   Genes: W91_0920 or W91_0869

9. L-Isoleucine:2-oxoglutarate aminotransferase, EC 2.6.1.42, 2.6.1.67
   2-oxoglutarate + L-isoleucine zwitterion ⇌ (S)-3-methyl-2-oxovalerate + L-glutamate  (intracellular)
   Genes: W91_0920

10. (R)-2,3-Dihydroxy-3-methylpentanoate hydro-lyase, EC 4.2.1.9
   H2O + (S)-3-methyl-2-oxovalerate ⇌ (2R,3R)-2,3-dihydroxy-3-methylpentanoate  (intracellular)
   Genes: W91_0654

11. (R)-2,3-Dihydroxy-3-methylpentanoate:NADP+ oxidoreductase (isomerizing), EC 1.1.1.86
   H(+) + (R)-3-hydroxy-3-methyl-2-oxopentanoate + NADPH ⇌ (2R,3R)-2,3-dihydroxy-3-methylpentanoate + NADP(+)  (intracellular)
   Genes: W91_0147

12. (R)-2,3-Dihydroxy-3-methylbutanoate:NADP+ oxidoreductase (isomerizing), EC 1.1.1.86
   H(+) + 3-hydroxy-3-methyl-2-oxobutanoate + NADPH ⇌ NADP(+) + 2,3-dihydroxy-3-methylbutanoate  (intracellular)
   Genes: W91_0147

13. 2,3-Dihydroxy-3-methylbutanoate hydro-lyase, EC 4.2.1.9
   2,3-dihydroxy-3-methylbutanoate ⇌ H2O + 3-methyl-2-oxobutanoate  (intracellular)
   Genes: W91_0654

14. acetyl-CoA:3-methyl-2-oxobutanoate C-acetyltransferase (thioester-hydrolysing, carboxymethyl-forming), EC 2.3.3.13, 4.1.3.12
   H2O + acetyl-CoA(4-) + 3-methyl-2-oxobutanoate ⇌ H(+) + CoA + (2S)-2-isopropylmalate(2-)  (intracellular)
   Genes: W91_0221

15. L-Valine:pyruvate aminotransferase, EC 2.6.1.66
   3-methyl-2-oxobutanoate + L-alanine zwitterion ⇌ L-valine zwitterion + pyruvate  (intracellular)
   Genes: W91_0869 or W91_0920

16. pyruvate:2-oxobutanoate acetaldehydetransferase (decarboxylating), EC 2.2.1.6, 4.1.3.18
   H(+) + 2-oxobutanoate + pyruvate ⇌ (S)-2-hydroxy-2-ethyl-3-oxobutanoate + CO(2)  (intracellular)
   Genes: W91_0282 or W91_0283

17. (S)-2-Aceto-2-hydroxybutanoate:NADP+ oxidoreductase (isomerizing), EC 1.1.1.86, 5.4.99.3
   (S)-2-hydroxy-2-ethyl-3-oxobutanoate ⇌ (R)-3-hydroxy-3-methyl-2-oxopentanoate  (intracellular)
   Genes: W91_0147

18. pyruvate:pyruvate acetaldehydetransferase (decarboxylating), EC 2.2.1.6, 4.1.3.18
   H(+) + 2 pyruvate ⇌ CO(2) + 2-acetyllactate  (intracellular)
   Genes: W91_0282 or W91_0283

19. 2-Acetolactate methylmutase, EC 1.1.1.86, 5.4.99.3
   3-hydroxy-3-methyl-2-oxobutanoate ⇌ 2-acetyllactate  (intracellular)
   Genes: W91_0147

20. R01652, EC 1.1.1.85
   H(+) + (2S)-2-isopropyl-3-oxosuccinate(2-) ⇌ CO(2) + 4-methyl-2-oxopentanoate  (intracellular)
   Genes: W91_1400

21. L-Valine:NAD+ oxidoreductase(deaminating), EC 1.4.1.23, 1.4.1.9
   H(+) + NADH(2-) + NH4(+) + 3-methyl-2-oxobutanoate ⇌ L-valine zwitterion + H2O + NAD(+)  (intracellular)
   Genes: W91_0869 or W91_0920

22. L-Isoleucine:NAD+ oxidoreductase(deaminating), EC 1.4.1.9
   H2O + L-isoleucine zwitterion + NAD(+) ⇌ H(+) + NADH(2-) + NH4(+) + (S)-3-methyl-2-oxovalerate  (intracellular)
   Genes: W91_0920

23. L-threonine ammonia-lyase (2-oxobutanoate-forming), EC 4.3.1.19
   NH4(+) + 2-oxobutanoate ⇌ L-threonine zwitterion  (intracellular)
   Genes: W91_1621

24. (R)-2-Methylmalate hydro-lyase, EC 4.2.1.35
   H2O + citraconate(2-) ⇌ D-citramalate(2-)  (intracellular)
   Genes: W91_0246 or W91_0247

Genes: W91_1621, W91_0920, W91_0869, W91_0246, W91_0247, W91_1400, W91_0147, W91_0221, W91_0654, W91_0282, W91_0283

Subsystem: Valine, leucine and isoleucine biosynthesis